P3_H7 (Mvgnu/glyclact): Murein Recycling
Organism: an organism or community that the file does not name
20 reactions and 20 genes.
The model file names no subsystems; reactions are grouped by the subsystem or pathway that their identifiers have in BiGG, VMH, KEGG or MetaCyc, so a group may be only a fragment of its pathway.

1. L-alanyl-gamma-glutamate epimerase (ALAGLUE), EC 5.1.1.20
   L-alanine-D-glutamate ⇌ L-alanine-L-glutamate  (cytosol)

2. L-alanyl-gamma-L-glutamate peptidase (LALGP), EC 3.4.13.18
   L-alanine-L-glutamate + H2O → L-Alanine + L-Glutamate  (cytosol)
   Genes: NDCMDGGI_02320

3. Murein D,D-endopeptidase (murein5px4p) (periplasm) (MDDEP3pp)
   H2O + Two disacharide linked murein units, pentapeptide crosslinked tetrapeptide (A2pm->D-ala) (middle of chain) → Two linked disacharide pentapeptide and tetrapeptide murein units (uncrosslinked, middle of chain)  (periplasm)
   Genes: NDCMDGGI_01200

4. Murein D,D-endopeptidase (murein4px4px4p) (periplasm) (MDDEP4pp)
   H2O + Three disacharide linked murein units (tetrapeptide crosslinked tetrapeptide (A2pm->D-ala) & tetrapeptide corsslinked tetrapeptide (A2pm->D-ala)) (middle of chain) → Three disacharide linked murein units (tetrapeptide crosslinked tetrapeptide (A2pm->D-ala), one uncrosslinked tetrapaptide) (middle of chain)  (periplasm)
   Genes: NDCMDGGI_01200

5. Murein lytic transglycosylase (murein4px4p4p) (periplasm) (MLTGY4pp)
   Three disacharide linked murein units (tetrapeptide crosslinked tetrapeptide (A2pm->D-ala), one uncrosslinked tetrapaptide) (middle of chain) → N-Acetyl-D-glucosamine(anhydrous)N-Acetylmuramyl-tetrapeptide + Two disacharide linked murein units, tetrapeptide corsslinked tetrapeptide (A2pm->D-ala) (middle of chain)  (periplasm)
   Genes: NDCMDGGI_00210 or NDCMDGGI_00571 or NDCMDGGI_00724 or NDCMDGGI_00910 or NDCMDGGI_01711 or NDCMDGGI_01895 or NDCMDGGI_02040

6. N-Acetyl-D-glucosamine(anhydrous)N-Acetylmuramyl-tetrapeptide amidase (periplasm) (AGM4PApp)
   N-Acetyl-D-glucosamine(anhydrous)N-Acetylmuramyl-tetrapeptide + H2O → L-alanine-D-glutamate-meso-2,6-diaminoheptanedioate-D-alanine + N-Acetyl-D-glucosamine(anhydrous)N-Acetylmuramic acid  (periplasm)
   Genes: NDCMDGGI_00488

7. Tetrapeptide (LalaDgluMdapDala) transport via ABC system (periplasm) (4PEPTabcpp)
   L-alanine-D-glutamate-meso-2,6-diaminoheptanedioate-D-alanine [periplasm] + ATP [cytosol] + H2O [cytosol] → L-alanine-D-glutamate-meso-2,6-diaminoheptanedioate-D-alanine [cytosol] + ADP [cytosol] + H+ [cytosol] + Phosphate [cytosol]
   Genes: NDCMDGGI_01066 or (NDCMDGGI_00023 and NDCMDGGI_00025 and NDCMDGGI_00026) or (NDCMDGGI_00023 and NDCMDGGI_00025 and NDCMDGGI_00026 and NDCMDGGI_00480)

8. Tetrapeptide L,D-carboxypeptidase (4PCP)
   L-alanine-D-glutamate-meso-2,6-diaminoheptanedioate-D-alanine + H2O → L-alanine-D-glutamate-meso-2,6-diaminoheptanedioate + D-Alanine  (cytosol)

9. UDP-N-acetylmuramate:L-alanyl-gamma-D-glutamyl-meso-diaminopimelate ligase (UM3PL)
   L-alanine-D-glutamate-meso-2,6-diaminoheptanedioate + ATP + UDP-N-acetylmuramate → ADP + H+ + Phosphate + UDP-N-acetylmuramoyl-L-alanyl-D-gamma-glutamyl-meso-2,6-diaminopimelate  (cytosol)

10. GlcNAc-anhMurNAc transport in via proton symport (periplasm) (AGMt2pp)
   N-Acetyl-D-glucosamine(anhydrous)N-Acetylmuramic acid [periplasm] + H+ [periplasm] → N-Acetyl-D-glucosamine(anhydrous)N-Acetylmuramic acid [cytosol] + H+ [cytosol]

11. N-Acetyl-D-glucosamine(anhydrous)N-Acetylmuramyl beta -1,4-N-acetylglucosaminidase (AGMH)
   N-Acetyl-D-glucosamine(anhydrous)N-Acetylmuramic acid + H2O → N-Acetyl-D-glucosamine + 1,6-anhydrous-N-Acetylmuramate  (cytosol)

12. N-acetylglucosamine kinase (ACGAMK), EC 2.7.1.59
   N-Acetyl-D-glucosamine + ATP → N-Acetyl-D-glucosamine 6-phosphate + ADP + H+  (cytosol)
   Genes: NDCMDGGI_02721

13. 1,6-anhydrous-N-Acetylmuramate kinase (ANHMK)
   1,6-anhydrous-N-Acetylmuramate + ATP + H2O → N-acetylmuramate 6-phosphate + ADP + H+  (cytosol)
   Genes: NDCMDGGI_01514

14. Murein D,D-endopeptidase (murein4px4p) (periplasm) (MDDEP1pp)
   H2O + Two disacharide linked murein units, tetrapeptide corsslinked tetrapeptide (A2pm->D-ala) (middle of chain) → Two linked disacharide tetrapeptide murein units (uncrosslinked, middle of chain)  (periplasm)
   Genes: NDCMDGGI_01200

15. Murein lytic transglycosylase (murein4p4p) (periplasm) (MLTGY1pp)
   Two linked disacharide tetrapeptide murein units (uncrosslinked, middle of chain) → 2 N-Acetyl-D-glucosamine(anhydrous)N-Acetylmuramyl-tetrapeptide  (periplasm)
   Genes: NDCMDGGI_00210 or NDCMDGGI_00571 or NDCMDGGI_00724 or NDCMDGGI_00910 or NDCMDGGI_01711 or NDCMDGGI_01895 or NDCMDGGI_02040

16. Murein L,D-endopeptidase (murein5px3p) (periplasm) (MLDEP2pp)
   H2O + Two disacharide linked murein units, pentapeptide corsslinked tripeptide (A2pm->A2pm) (middle of chain) → Two linked disacharide pentapeptide and tripeptide murein units (uncrosslinked, middle of chain)  (periplasm)
   Genes: NDCMDGGI_00114 or NDCMDGGI_02357 or NDCMDGGI_02927

17. Murein lytic transglycosylase (murein4p3p) (periplasm) (MLTGY2pp)
   Two linked disacharide tetrapeptide and tripeptide murein units (uncrosslinked, middle of chain) → N-Acetyl-D-glucosamine(anhydrous)N-Acetylmuramyl-tripeptide + N-Acetyl-D-glucosamine(anhydrous)N-Acetylmuramyl-tetrapeptide  (periplasm)
   Genes: NDCMDGGI_00210 or NDCMDGGI_00571 or NDCMDGGI_00724 or NDCMDGGI_00910 or NDCMDGGI_01711 or NDCMDGGI_01895 or NDCMDGGI_02040

18. N-Acetyl-D-glucosamine(anhydrous)N-Acetylmuramyl-tripeptide amidase (periplasm) (AGM3PApp)
   N-Acetyl-D-glucosamine(anhydrous)N-Acetylmuramyl-tripeptide + H2O → L-alanine-D-glutamate-meso-2,6-diaminoheptanedioate + N-Acetyl-D-glucosamine(anhydrous)N-Acetylmuramic acid  (periplasm)
   Genes: NDCMDGGI_00488

19. Tripeptide (LalaDgluMdap) transport via ABC system (periplasm) (3PEPTabcpp)
   L-alanine-D-glutamate-meso-2,6-diaminoheptanedioate [periplasm] + ATP [cytosol] + H2O [cytosol] → L-alanine-D-glutamate-meso-2,6-diaminoheptanedioate [cytosol] + ADP [cytosol] + H+ [cytosol] + Phosphate [cytosol]
   Genes: NDCMDGGI_01066 or (NDCMDGGI_00023 and NDCMDGGI_00025 and NDCMDGGI_00026) or (NDCMDGGI_00023 and NDCMDGGI_00025 and NDCMDGGI_00026 and NDCMDGGI_00480)

20. Murein lytic transglycosylase (murein3p3p) (periplasm) (MLTGY3pp)
   Two linked disacharide tripeptide murein units (uncrosslinked, middle of chain) → 2 N-Acetyl-D-glucosamine(anhydrous)N-Acetylmuramyl-tripeptide  (periplasm)
   Genes: NDCMDGGI_00210 or NDCMDGGI_00571 or NDCMDGGI_00724 or NDCMDGGI_00910 or NDCMDGGI_01711 or NDCMDGGI_01895 or NDCMDGGI_02040

Genes: NDCMDGGI_01066, NDCMDGGI_00023, NDCMDGGI_00025, NDCMDGGI_00026, NDCMDGGI_00480, NDCMDGGI_02721, NDCMDGGI_00488, NDCMDGGI_01514, NDCMDGGI_02320, NDCMDGGI_01200, NDCMDGGI_00114, NDCMDGGI_02357, NDCMDGGI_02927, NDCMDGGI_00210, NDCMDGGI_00571, NDCMDGGI_00724, NDCMDGGI_00910, NDCMDGGI_01711, NDCMDGGI_01895, NDCMDGGI_02040